Organism: Bos taurus
Category: Metabolic

Steps
1. NADH + Dihydroxyacetone phosphate + Hydrogen Ion => NAD + Glycerol 3-phosphate; catalyst: Glycerol-3-phosphate dehydrogenase [NAD(+)], cytoplasmic (GPD1)
2. Myristoleoyl-CoA + Glycerol 3-phosphate => Coenzyme A + LPA(14:1(9Z)/0:0); catalyst: Dihydroxyacetone phosphate acyltransferase (GNPAT)
3. Transport: LPA(14:1(9Z)/0:0) [Mitochondrial Outer Membrane] => LPA(14:1(9Z)/0:0) [Endoplasmic Reticulum Membrane]
4. Linoleoyl-CoA + LPA(14:1(9Z)/0:0) => Coenzyme A + PA(14:1(9Z)/18:2(9Z,12Z)); catalyst: 1-acyl-sn-glycerol-3-phosphate acyltransferase alpha (AGPAT1)
5. Water + PA(14:1(9Z)/18:2(9Z,12Z)) => DG(14:1(9Z)/18:2(9Z,12Z)/0:0) + Phosphate; catalyst: Lipin 1 (LPIN1)
6. Arachidonyl-CoA + DG(14:1(9Z)/18:2(9Z,12Z)/0:0) => Coenzyme A + TG(14:1(9Z)/18:2(9Z,12Z)/20:4(5Z,8Z,11Z,14Z)); catalyst: Diacylglycerol O-acyltransferase 1 (DGAT1)

Linked pathways
Glycolysis via Dihydroxyacetone phosphate

Proteins
Glycerol-3-phosphate dehydrogenase [NAD(+)], cytoplasmic (GPD1, Q5EA88); Dihydroxyacetone phosphate acyltransferase (GNPAT, A4IF87); Lipin 1 (LPIN1, E1BPE8); Diacylglycerol O-acyltransferase 1 (DGAT1, Q8MK44); 1-acyl-sn-glycerol-3-phosphate acyltransferase alpha (AGPAT1, Q95JH2)

Metabolites
Arachidonyl-CoA; Coenzyme A; DG(14:1(9Z)/18:2(9Z,12Z)/0:0); Dihydroxyacetone phosphate; Glycerol 3-phosphate; Hydrogen Ion; LPA(14:1(9Z)/0:0); Linoleoyl-CoA; Myristoleoyl-CoA; NAD; NADH; PA(14:1(9Z)/18:2(9Z,12Z)); Phosphate; TG(14:1(9Z)/18:2(9Z,12Z)/20:4(5Z,8Z,11Z,14Z)); Water

Description
A triglyceride (TG, triacylglycerol, TAG, or triacylglyceride) is an ester derived from glycerol and three fatty acids. Triglycerides are the main constituents of body fat in humans and other animals, as well as vegetable fat. They are also present in the blood to enable the bidirectional transference of adipose fat and blood glucose from the liver, and are a major component of human skin oils (Wikipedia). De novo biosynthesis of triglycerides is also known as the phosphatidic acid pathway, and it is mainly associated with the liver and adipose tissue. All membrane-localized enzymes are coloured dark green in the image. First, dihydroxyacetone phosphate (or glycerone phosphate) from glycolysis is used by the cytosolic enzyme glycerol-3-phosphate dehydrogenase [NAD(+)] to synthesize sn-glycerol 3-phosphate. Second, the mitochondrial outer membrane enzyme glycerol-3-phosphate acyltransferase esterifies an acyl-group to the sn-1 position of sn-glycerol 3-phosphate to form 1-acyl-sn-glycerol 3-phosphate (lysophosphatidic acid or LPA). The next three steps are localized to the endoplasmic reticulum membrane. The enzyme 1-acyl-sn-glycerol-3-phosphate acyltransferase converts LPA into phosphatidic acid (1,2-diacyl-sn-glycerol 3-phosphate) by esterifying an acyl-group to the sn-2 position of the glycerol backbone. Next, magnesium-dependent phosphatidate phosphatase catalyzes the conversion of phosphatidic acid into diacylglycerol. Last, the enzyme diacylglycerol O-acyltransferase synthesizes triacylglycerol from diacylglycerol and a fatty acyl-CoA.

Pathway: De Novo Triacylglycerol Biosynthesis TG(14:1(9Z)/18:2(9Z,12Z)/20:4(5Z,8Z,11Z,14Z)) (SMP0073271, PW074287)